TBE6-bin-10_model_KBase_model (celawson87/reverseEcology): Taurine and hypotaurine metabolism
Organism: an organism or community that the file does not name
4 reactions and 5 genes.
The model file names no subsystems; reactions are grouped by the subsystem or pathway that their identifiers have in BiGG, VMH, KEGG or MetaCyc, so a group may be only a fragment of its pathway.

- H+ + L-Cysteate <=> CO2 + Taurine in the cytosol_0. 3 Sulfo L alanine carboxy lyase taurine forming (EC 4.1.1.-, 4.1.1.15, 4.1.1.29), encoded by TBE6-bin-10.genome.CDS.4245.
- L-Arginine + Taurine <=> Ornithine + Taurocyamine in the cytosol_0. L-arginine:taurine amidinotransferase (EC 2.1.4.1), encoded by TBE6-bin-10.genome.CDS.4031.
- O2 + 2-Oxoglutarate + Taurine => CO2 + Succinate + Sulfite + Aminoacetaldehyde in the cytosol_0. Taurine, 2-oxoglutarate:O2 oxidoreductase (sulfite-forming) (EC 1.14.11.17), encoded by TBE6-bin-10.genome.CDS.3117.
- Phosphate + Acetyl-CoA <=> CoA + Acetylphosphate in the cytosol_0. acetyl CoA phosphate acetyltransferase (EC 2.3.1.8), encoded by TBE6-bin-10.genome.CDS.3024 or TBE6-bin-10.genome.CDS.4716.